Cardiolipin Biosynthesis CL(15:0/14:0(3-OH)/15:0/14:0(3-OH)) (SMP0672779)

Organism: Escherichia coli O157:H7
Category: Metabolite Pathway / Metabolic

Summary:
Phospholipids are membrane components in E. coli. The major phospholipids of E. coli are phosphatidylethanolamine, phosphatidylglycerol, and cardiolipin. All phospholipids contain sn-glycerol-3-phosphate esterified with fatty acids at the sn-1 and sn-2 positions. The reaction starts from a glycerone phosphate (dihydroxyacetone phosphate) produced in glycolysis. The glycerone phosphate is transformed into an sn-glycerol 3-phosphate (glycerol 3 phosphate) by NADPH-driven glycerol-3-phosphate dehydrogenase. sn-Glycerol 3-phosphate is transformed to a 1-acyl-sn-glycerol 3-phosphate (lysophosphatidic acid). This can be achieved by an sn-glycerol-3-phosphate acyltransferase that interacts either with a long-chain acyl-CoA or with an acyl-[acp]. The 1-acyl-sn-glycerol 3-phosphate is transformed into a 1,2-diacyl-sn-glycerol 3-phosphate (phosphatidic acid) through a 1-acylglycerol-3-phosphate O-acyltransferase. This compound is then converted into a CPD-diacylglycerol through a CTP phosphatidate cytididyltransferase. CPD-diacylglycerol can be transformed either into an L-1-phosphatidylserine or an L-1-phosphatidylglycerol-phosphate through a phosphatidylserine synthase or a phosphatidylglycerophosphate synthase, respectively. The L-1-phosphatidylserine transforms into L-1-phosphatidylethanolamine through a phosphatidylserine decarboxylase. On the other hand, L-1-phosphatidylglycerol-phosphate gets transformed into an L-1-phosphatidyl-glycerol through a phosphatidylglycerophosphatase. These 2 products combine to produce a cardiolipin and an ethanolamine. The L-1 phosphatidyl-glycerol can also interact with cardiolipin synthase resulting in a glycerol and a cardiolipin.

References:
PMID 8041620, PMID 9278503, PMID 16738553, PMID 10074094, PMID 6251087, PMID 6997313, PMID 1557036, PMID 2995358, PMID 2002065, PMID 9205837, PMID 3042771, PMID 7610040, PMID 3003065, PMID 8195097, PMID 9097040, PMID 2846511, PMID 8940025